Alanine and aspartate metabolism in Cutibacterium acnes HL013PA1
Subsystem of AGORA2 Cutibacterium acnes HL013PA1, a genome-scale metabolic model of Cutibacterium acnes HL013PA1, version 2.01. It holds 12 reactions and 15 genes.

- L-alanine + H2O + NAD+ -> H+ + NADH + Ammonium + Pyruvate in the cytosol. L-alanine dehydrogenase (EC 1.4.1.1), encoded by 765069.3.692.peg or 765069.3.1832.peg.
- L-glutamate + Pyruvate <-> 2-Oxoglutarate + D-alanine in the cytosol. D-alanine aminotransferase, no gene assigned.
- 2-Oxoglutarate + L-aspartate <-> L-glutamate + Oxaloacetate in the cytosol. Aspartate Transaminase (EC 2.6.1.1), encoded by 765069.3.1357.peg or 765069.3.1358.peg.
- 2 D-alanine + ATP -> ADP + D-Alanyl-D-alanine + H+ + phosphate in the cytosol. D-alanine--D-alanine ligase (EC 6.3.2.4), no gene assigned.
- L-alanine <-> D-alanine in the cytosol. Alanine Racemase (EC 5.1.1.1), encoded by 765069.3.680.peg.
- N-acetyl-L-aspartate(2-) + H2O -> Acetate + L-aspartate in the cytosol. N-Acetyl-L-Aspartate Amidohydrolase (EC 3.5.1.15), encoded by WP_002515543.1 or HMPREF9567_RS05430.
- L-aspartate + ATP + L-citrulline -> AMP + N(omega)-(L-Arginino)succinate + H+ + Diphosphate in the cytosol. Argininosuccinate Synthase (EC 6.3.4.5), encoded by 765069.3.768_23.peg.
- N(omega)-(L-Arginino)succinate <-> L-arginine + Fumarate in the cytosol. Argininosuccinate Lyase (EC 4.3.2.1), encoded by 765069.3.1686_25.peg or 765069.3.852_26.peg.
- L-aspartate + ATP + L-glutamine + H2O -> AMP + L-asparagine + L-glutamate + H+ + Diphosphate in the cytosol. Asparagine Synthase (Glutamine-Hydrolysing) (EC 6.3.5.4), no gene assigned.
- L-asparagine + H+ + Hydroxylamine <-> L-Aspartylhydroxamate + Ammonium in the cytosol. L-Asparagine:hydroxylamine gamma-aspartyltransferase, encoded by WP_002516561.1 or WP_032496889.1.
- L-asparagine + H2O -> L-aspartate + Ammonium in the cytosol. L-Asparagine Amidohydrolase / Cyanoamino Acid Metabolism / Nitrogen Metabolism Ec:3.5.1.1 Ec:3.5.1.38, encoded by 765069.3.236_16.peg.
- L-aspartate -> Fumarate + Ammonium in the cytosol. L-aspartase (EC 4.3.1.1), encoded by HMPREF9567_RS08750 or WP_074323587.1.